One subsystem of GCA_900475675.1 (dienerlab/2026_strain_course), a genome-scale metabolic model of an organism or community that the file does not name: 16 reactions and 5 genes.

reaction | equation | compartment | EC | gene rule | PMID
acetyl-CoA:oxaloacetate C-acetyltransferase (thioester-hydrolysing) | H2O + Acetyl-CoA + Oxaloacetate => H+ + CoA + Citrate | cytosol | 2.3.3.3, 2.3.3.16, 2.3.3.1 | LS483403_1_540 | -
citrate hydroxymutase | Citrate <=> Isocitrate | cytosol | 4.2.1.3 | LS483403_1_539 | -
Isocitrate:NADP+ oxidoreductase (decarboxylating) | NADP + Isocitrate => CO2 + NADPH + 2-Oxoglutarate | cytosol | 1.1.1.42 | LS483403_1_541 | -
Isocitrate:NADP+ oxidoreductase (decarboxylating) | NADP + Isocitrate <=> H+ + NADPH + Oxalosuccinate | cytosol | 1.1.1.42 | LS483403_1_541 | -
oxalosuccinate carboxy-lyase (2-oxoglutarate-forming) | H+ + Oxalosuccinate => CO2 + 2-Oxoglutarate | cytosol | 1.1.1.42 | LS483403_1_541 | -
Isocitrate:NADP+ oxidoreductase | NADP + D-threo-Isocitric acid <=> H+ + NADPH + Oxalosuccinate | cytosol | 1.1.1.42 | LS483403_1_541 | -
Isocitrate:NADP+ oxidoreductase | NADP + D-erythro-Isocitric acid <=> H+ + NADPH + Oxalosuccinate | cytosol | 1.1.1.42 | LS483403_1_541 | -
isocitrate hydro-lyase (cis-aconitate-forming) | Isocitrate <=> H2O + cis-Aconitate | cytosol | 4.2.1.3 | LS483403_1_539 | -
citrate hydro-lyase (cis-aconitate-forming) | Citrate <=> H2O + cis-Aconitate | cytosol | 4.2.1.3 | LS483403_1_539 | -
isocitrate hydro-lyase (cis-aconitate-forming) | D-threo-Isocitric acid <=> H2O + cis-Aconitate | cytosol | 4.2.1.3 | LS483403_1_539 | -
isocitrate hydro-lyase (cis-aconitate-forming) | D-erythro-Isocitric acid <=> H2O + cis-Aconitate | cytosol | 4.2.1.3 | LS483403_1_539 | -
citrate hydroxymutase | Citrate <=> D-threo-Isocitric acid | cytosol | 4.2.1.3 | LS483403_1_539 | -
Isocitrate:NADP+ oxidoreductase (decarboxylating) | NADP + D-threo-Isocitric acid => CO2 + NADPH + 2-Oxoglutarate | cytosol | 1.1.1.42 | LS483403_1_541 | -
citrate hydroxymutase | Citrate <=> D-erythro-Isocitric acid | cytosol | 4.2.1.3 | LS483403_1_539 | -
Isocitrate:NADP+ oxidoreductase (decarboxylating) | NADP + D-erythro-Isocitric acid => CO2 + NADPH + 2-Oxoglutarate | cytosol | 1.1.1.42 | LS483403_1_541 | -
Succinate-semialdehyde:NADP+ oxidoreductase | H2O + NADP + 4-Oxobutanoate => 2 H+ + NADPH + Succinate | cytosol | 1.2.1.79 | LS483403_1_545 or LS483403_1_648 | -

Genes: LS483403_1_541, LS483403_1_540, LS483403_1_545, LS483403_1_648, LS483403_1_539

Subsystem: TCA cycle IV (2-oxoglutarate decarboxylase)